Triacylglycerol Degradation TG(20:0/18:3(9Z,12Z,15Z)/20:0) (SMP0013552, PW014416)

Organism: Arabidopsis thaliana
Category: Metabolite Pathway / Metabolic

Reactions
1. Water + TG(20:0/18:3(9Z,12Z,15Z)/20:0) => Arachidic acid + Hydrogen Ion + DG(20:0/18:3(9Z,12Z,15Z)/0:0); catalysed by triacylglycerol lipase (SDP1); EC 3.1.1.3
2. Water + DG(20:0/18:3(9Z,12Z,15Z)/0:0) => Arachidic acid + MG(0:0/18:3(9Z,12Z,15Z)/0:0) + Hydrogen Ion; catalysed by diglyceride lipase (?); EC 3.1.1.34/3.1.1.79
3. MG(0:0/18:3(9Z,12Z,15Z)/0:0) => MG(18:3(9Z,12Z,15Z)/0:0/0:0); spontaneous
4. Water + MG(18:3(9Z,12Z,15Z)/0:0/0:0) => Glycerol + Alpha-Linolenic acid + Hydrogen Ion; catalysed by acylhydrolase (DSEL); EC 3.1.1.23
5. Glycerol + Adenosine triphosphate <=> Adenosine diphosphate + Hydrogen Ion + Glycerol 3-phosphate; catalysed by glycerol kinase (NHO1); EC 2.7.1.30
6. Transport: Glycerol 3-phosphate [Cytosol] => Glycerol 3-phosphate [Mitochondrial Inner Membrane]; transporter: glycerol 3-phosphate transporter (?)
7. Glycerol 3-phosphate + an electron-transfer quinone => Glycerone phosphate + electron-transfer quinol; catalysed by glycerol-3-phosphate dehydrogenase (SDP6); EC 1.1.5.3

Linked pathways
diacylglycerol and triacylglycerol biosynthesis via TG(20:0/18:3(9Z,12Z,15Z)/20:0)

Proteins
glycerol kinase (NHO1, Q9M8L4); acylhydrolase (DSEL, O49523); glycerol 3-phosphate transporter (?, Z0Z000); glycerol-3-phosphate dehydrogenase (SDP6, Q9SS48); diglyceride lipase (?, Z0Z000); triacylglycerol lipase (SDP1, Q9LZA6)

Metabolites
Adenosine diphosphate; Adenosine triphosphate; Alpha-Linolenic acid; Arachidic acid; DG(20:0/18:3(9Z,12Z,15Z)/0:0); Glycerol; Glycerol 3-phosphate; Glycerone phosphate; Hydrogen Ion; MG(0:0/18:3(9Z,12Z,15Z)/0:0); MG(18:3(9Z,12Z,15Z)/0:0/0:0); TG(20:0/18:3(9Z,12Z,15Z)/20:0); Water; an electron-transfer quinone; electron-transfer quinol

Summary
In higher plants, the primary seed storage reserve is triacylglycerol rather than carbohydrates. Thus, triacylglycerol degradation is an important pathway from which plants obtain energy for growth. First, triacylglycerol lipase, an enzyme localized to the oil body (storage vacuole) membrane, catalyzes the conversion of a triglyceride into a 1,2-diglyceride. Second, the predicted enzyme diglyceride lipase (coloured orange in the image) is theorized to catalyze the conversion of a 1,2-diglyceride iinto a 2-acylglycerol. Third, a 2-acylglycerol is spontaneously converted into a 1-monoglyceride. Fourth, acylhydrolase catalyzes the conversion of a 1-monoglyceride into glycerol. Fifth, glycerol kinase catalyzes the conversion of glycerol into glycerol 3-phosphate. Sixth, glycerol-3-phosphate dehydrogenase (coloured dark green in the image), localized to the mitochondrial inner membrane, catalyzes the conversion of glycerol 3-phosphate into glycerone phosphate.

References
PMID 22303259, PMID 21477884, PMID 14756771, PMID 12586344, PMID 11130712, PMID 27862469, PMID 11130713